One subsystem of iMO1056 (opencobra/cobratoolbox), a genome-scale metabolic model of Pseudomonas aeruginosa PAO1: 21 reactions and 24 genes.

1. adenylosuccinate synthetase, EC 6.3.4.4
   IMP + GTP + L-Aspartate → Phosphate + 2 H+ + N6-(1,2-Dicarboxyethyl)-AMP + GDP  (cytosol)
   Genes: purA

2. adenylsuccinate lyase, EC 4.3.2.2
   N6-(1,2-Dicarboxyethyl)-AMP ⇌ Fumarate + AMP  (cytosol)
   Genes: (PA3517 or PA3516) or purB

3. adenylosuccinate lyase, EC 4.3.2.2
   (S)-2-[5-Amino-1-(5-phospho-D-ribosyl)imidazole-4-carboxamido]succinate ⇌ Fumarate + 5-Amino-1-(5-Phospho-D-ribosyl)imidazole-4-carboxamide  (cytosol)
   Genes: purB

4. phosphoribosylaminoimidazolecarboxamide formyltransferase, EC 2.1.2.3
   10-Formyltetrahydrofolate + 5-Amino-1-(5-Phospho-D-ribosyl)imidazole-4-carboxamide ⇌ 5,6,7,8-Tetrahydrofolate + 5-Formamido-1-(5-phospho-D-ribosyl)imidazole-4-carboxamide  (cytosol)
   Genes: purH

5. IMP cyclohydrolase, EC 2.1.2.3, 3.5.4.10
   IMP + H2O ⇌ 5-Formamido-1-(5-phospho-D-ribosyl)imidazole-4-carboxamide  (cytosol)
   Genes: purH

6. aspartate carbamoyltransferase, EC 2.1.3.2
   L-Aspartate + Carbamoyl phosphate → N-Carbamoyl-L-aspartate + H+ + Phosphate  (cytosol)
   Genes: pyrB

7. dihydroorotase, EC 3.5.2.3
   H2O + (S)-Dihydroorotate ⇌ N-Carbamoyl-L-aspartate + H+  (cytosol)
   Genes: pyrC

8. CTP synthase (glutamine), EC 6.3.4.2
   L-Glutamine + ATP + UTP + H2O → L-Glutamate + 2 H+ + Phosphate + ADP + CTP  (cytosol)
   Genes: pyrG

9. dihydoorotic acid dehydrogenase (quinone8)
   (S)-Dihydroorotate + Ubiquinone-8 → Ubiquinol-8 + Orotate  (cytosol)
   Genes: pyrD

10. orotate phosphoribosyltransferase, EC 2.4.2.10
   Diphosphate + Orotidine 5'-phosphate ⇌ 5-Phospho-alpha-D-ribose 1-diphosphate + Orotate  (cytosol)
   Genes: pyrE

11. glutamine phosphoribosyldiphosphate amidotransferase, EC 2.4.2.14
   L-Glutamine + H2O + 5-Phospho-alpha-D-ribose 1-diphosphate → L-Glutamate + 5-Phospho-beta-D-ribosylamine + Diphosphate  (cytosol)
   Genes: purF

12. phosphoribosylglycinamide synthase, EC 6.3.4.13
   5-Phospho-beta-D-ribosylamine + ATP + Glycine ⇌ Phosphate + H+ + N1-(5-Phospho-D-ribosyl)glycinamide + ADP  (cytosol)
   Genes: purD

13. phosphoribosylglycinamide formyltransferase, irreversible
   10-Formyltetrahydrofolate + N1-(5-Phospho-D-ribosyl)glycinamide → 5,6,7,8-Tetrahydrofolate + N2-Formyl-N1-(5-phospho-D-ribosyl)glycinamide + H+  (cytosol)
   Genes: purN or (purT or ackA)

14. phosphoribosylformylglycinamidine synthase, EC 6.3.5.3
   L-Glutamine + ATP + N2-Formyl-N1-(5-phospho-D-ribosyl)glycinamide + H2O → L-Glutamate + 2 H+ + 2-(Formamido)-N1-(5-phospho-D-ribosyl)acetamidine + Phosphate + ADP  (cytosol)
   Genes: purL

15. phosphoribosylaminoimidazole synthetase, EC 6.3.3.1
   2-(Formamido)-N1-(5-phospho-D-ribosyl)acetamidine + ATP → Phosphate + H+ + 5-amino-1-(5-phospho-D-ribosyl)imidazole + ADP  (cytosol)
   Genes: purM

16. phosphoribosylaminoimidazole carboxylase (ATP-dependent)
   CO2 + H2O + 5-amino-1-(5-phospho-D-ribosyl)imidazole + ATP → Phosphate + ADP + 5-amino-1-(5-phospho-D-ribosyl)imidazole-4-carboxylate + 2 H+  (cytosol)
   Genes: purK

17. phosphoribosylaminoimidazole carboxylase (mutase rxn), EC 5.4.99.18
   5-amino-1-(5-phospho-D-ribosyl)imidazole-4-carboxylate ⇌ 5-phosphoribosyl-5-carboxyaminoimidazole  (cytosol)
   Genes: purE

18. phosphoribosylaminoimidazolesuccinocarboxamide synthase
   ATP + L-Aspartate + 5-amino-1-(5-phospho-D-ribosyl)imidazole-4-carboxylate ⇌ Phosphate + H+ + (S)-2-[5-Amino-1-(5-phospho-D-ribosyl)imidazole-4-carboxamido]succinate + ADP  (cytosol)
   Genes: purC

19. IMP dehydrogenase, EC 1.1.1.205
   IMP + NAD+ + H2O → H+ + NADH + Xanthosine 5'-phosphate  (cytosol)
   Genes: guaB

20. GMP synthase (glutamine-hydrolysing), EC 6.3.5.2
   L-Glutamine + Xanthosine 5'-phosphate + ATP + H2O → L-Glutamate + 2 H+ + Diphosphate + AMP + GMP  (cytosol)
   Genes: PA1742 or guaA

21. orotidine-5'-phosphate decarboxylase, EC 4.1.1.23
   Orotidine 5'-phosphate + H+ → UMP + CO2  (cytosol)
   Genes: pyrF

Subsystem: Purine and Pyrimidine Biosynthesis